Aliivibrio_salmonicida_A_A25_bc69_testmultiplegenomes (TheMEMOLab/SalmonMicrobialGenomeAtlas_SMGA): Biotin metabolism
Organism: Aliivibrio salmonicida
8 reactions and 8 genes.

1. 8-amino-7-oxononanoate synthase (AOXSr), EC 2.3.1.47
   L-alanine + H+ + Pimeloyl-CoA <-> 8-Amino-7-oxononanoate + CO2 + CoA  (cytosol)
   Genes: Aliivibrio_salmonicida_A_A25_bc69__testmultiplegenomes.RAST.CDS.2911

2. adenosylmethionine-8-amino-7-oxononanoate transaminase (AMAOTr), EC 2.6.1.62
   8-Amino-7-oxononanoate + S-Adenosyl-L-methionine <-> S-Adenosyl-4-methylthio-2-oxobutanoate + 7,8-Diaminononanoate  (cytosol)
   Genes: Aliivibrio_salmonicida_A_A25_bc69__testmultiplegenomes.RAST.CDS.2909 or Aliivibrio_salmonicida_A_A25_bc69__testmultiplegenomes.RAST.CDS.2908

3. dethiobiotin synthase (DBTS), EC 6.3.3.3
   ATP + CO2 + 7,8-Diaminononanoate -> ADP + Dethiobiotin + 3 H+ + phosphate  (cytosol)
   Genes: Aliivibrio_salmonicida_A_A25_bc69__testmultiplegenomes.RAST.CDS.2913

4. biotin-[acetyl-CoA-carboxylase] ligase, irreversible (BACCLi)
   Biotinyl-5-AMP + Diphosphate -> ATP + Biotin + H+  (cytosol)
   Genes: Aliivibrio_salmonicida_A_A25_bc69__testmultiplegenomes.RAST.CDS.2698

5. Biotin sulfoxide reductase (BSORx)
   d-biotin d-sulfoxide + H+ + NADH -> Biotin + H2O + NAD+  (cytosol)
   Genes: Aliivibrio_salmonicida_A_A25_bc69__testmultiplegenomes.RAST.CDS.3523 or Aliivibrio_salmonicida_A_A25_bc69__testmultiplegenomes.RAST.CDS.3523 or Aliivibrio_salmonicida_A_A25_bc69__testmultiplegenomes.RAST.CDS.3523

6. Biotin sulfoxide reductase (BSORy), EC 1.-.-.-
   d-biotin d-sulfoxide + H+ + NADPH -> Biotin + H2O + NADP+  (cytosol)
   Genes: Aliivibrio_salmonicida_A_A25_bc69__testmultiplegenomes.RAST.CDS.3523 or Aliivibrio_salmonicida_A_A25_bc69__testmultiplegenomes.RAST.CDS.3523

7. Holocarboxylase Synthestase (Biotin Protein Ligase) (BTNPL)
   Apocarboxylase (Lys residue) + Biotinyl-5-AMP -> AMP + Holocarboxylase (biotin covalent bound to Lys residue of apoC) + H+  (cytosol)
   Genes: Aliivibrio_salmonicida_A_A25_bc69__testmultiplegenomes.RAST.CDS.2698

8. biotin-carboxyl-carrier-protein:carbon-dioxide ligase (ADP-forming) (BTNCLi)
   Holocarboxylase (biotin covalent bound to Lys residue of apoC) + ATP + Bicarbonate -> ADP + Carboxybiotin-carboxyl-carrier protein + H+ + phosphate  (cytosol)
   Genes: Aliivibrio_salmonicida_A_A25_bc69__testmultiplegenomes.RAST.CDS.2660 and Aliivibrio_salmonicida_A_A25_bc69__testmultiplegenomes.RAST.CDS.2698 and Aliivibrio_salmonicida_A_A25_bc69__testmultiplegenomes.RAST.CDS.2661

Genes: Aliivibrio_salmonicida_A_A25_bc69__testmultiplegenomes.RAST.CDS.2909, Aliivibrio_salmonicida_A_A25_bc69__testmultiplegenomes.RAST.CDS.2908, Aliivibrio_salmonicida_A_A25_bc69__testmultiplegenomes.RAST.CDS.2911, Aliivibrio_salmonicida_A_A25_bc69__testmultiplegenomes.RAST.CDS.2698, Aliivibrio_salmonicida_A_A25_bc69__testmultiplegenomes.RAST.CDS.3523, Aliivibrio_salmonicida_A_A25_bc69__testmultiplegenomes.RAST.CDS.2660, Aliivibrio_salmonicida_A_A25_bc69__testmultiplegenomes.RAST.CDS.2661, Aliivibrio_salmonicida_A_A25_bc69__testmultiplegenomes.RAST.CDS.2913